pyruvate fermentation to acetoin III in an organism or community that the file does not name
Subsystem of output_pathwaytools_IAI1 (PaulineGHG/aucomana), a genome-scale metabolic model of an organism or community that the file does not name. It holds 3 reactions and 1 gene.

- pyruvate + H+ → acetaldehyde + CO2 in the cytosol. pyruvate dehydrogenase (pyruvate oxidase), thiamin-dependent, FAD-binding, encoded by ECIAI1_0911.
- pyruvate + acetaldehyde + H+ → acetoin + CO2 in the cytosol. pyruvate dehydrogenase (pyruvate oxidase), thiamin-dependent, FAD-binding, encoded by ECIAI1_0911.
- 2 acetaldehyde → acetoin in the cytosol. pyruvate dehydrogenase (pyruvate oxidase), thiamin-dependent, FAD-binding, encoded by ECIAI1_0911.